Lactobacillus coleohominis 101-4-CHN (Tjmoutinho/Lactobacillus): D-Glutamine and D-glutamate metabolism
Organism: Limosilactobacillus coleohominis
3 reactions and 3 genes.
The model file names no subsystems; reactions are grouped by the subsystem or pathway that their identifiers have in BiGG, VMH, KEGG or MetaCyc, so a group may be only a fragment of its pathway.

reaction | equation | compartment | EC | gene rule | PMID
glutamate racemase | L-Glutamate ⇌ D-Glutamate | cytosol | 5.1.1.3 | 575594_._3_._peg_._1018 or 575594_._3_._peg_._180 | -
UDP-N-acetylmuramoyl-L-alanine:D-glutamate ligase(ADP-forming) | ATP + D-Glutamate + UDP-N-acetylmuramoyl-L-alanine → ADP + Phosphate + H+ + UDP-N-acetylmuramoyl-L-alanyl-D-glutamate | cytosol | 6.3.2.9 | 575594_._3_._peg_._18 | -
UDP-N-acetylmuramate:L-alanine ligase (ADP-forming) | ATP + L-Alanine + UDP-MurNAc → ADP + Phosphate + H+ + UDP-N-acetylmuramoyl-L-alanine | cytosol | 6.3.2.8 | - | -